Path2Models BMID000000141100: Steroid degradation
Organism: Dickeya dadantii (strain Ech703)
6 reactions.
The model assigns no subsystems; reactions are grouped by the KEGG pathway of their KEGG reaction, so a group may be only a fragment of its pathway. Arrows are two-way because the pipeline did not curate directions.

- H2O + 3-Hydroxy-5,9,17-trioxo-4,5:9,10-disecoandrosta-1(10),2-dien-4-oate ⇌ H(+) + 2-Hydroxy-cis-hex-2,4-dienoate + 9,17-dioxo-1,2,3,4,10,19-hexanorandrostan-5-oate in the intracellular. 4,5:9,10-diseco-3-hydroxy-5,9,17-trioxoandrosta-1(10),2-diene-4-oate hydrolase ( (2Z,4Z)-2-hydroxyhexa-2,4-dienoate-forming) (EC 3.7.1.17), no gene assigned.
- H(+) + 3-Hydroxy-5,9,17-trioxo-4,5:9,10-disecoandrosta-1(10),2-dien-4-oate ⇌ 3,4-dihydroxy-9,10-secoandrosta-1,3,5(10)-triene-9,17-dione + dioxygen in the intracellular. 3,4-Dihydroxy-9,10-secoandrosta-1,3,5(10)-triene-9,17-dione:oxygen 4,5-oxidoreductase (decyclizing) (EC 1.13.11.25), no gene assigned.
- H(+) + H2O + 3,4-dihydroxy-9,10-secoandrosta-1,3,5(10)-triene-9,17-dione + flavin mononucleotide ⇌ FMNH2 + dioxygen + 3-hydroxy-9,10-secoandrosta-1,3,5(10)-triene-9,17-dione in the intracellular. 3-hydroxy-9,10-secoandrosta-1,3,5(10)-triene-9,17-dione,FMNH2:oxygen oxidoreductase (EC 1.14.14.12), no gene assigned.
- 3-hydroxy-9,10-secoandrosta-1,3,5(10)-triene-9,17-dione ⇌ 9alpha-hydroxyandrosta-1,4-diene-3,17-dione in the intracellular. R09885, no gene assigned.
- H2O + 9alpha-hydroxyandrosta-1,4-diene-3,17-dione + NAD(+) ⇌ H(+) + NADH(2-) + androsta-1,4-diene-3,17-dione + dioxygen in the intracellular. androsta-1,4-diene-3,17-dione,NADH:oxygen oxidoreductase (9alpha-hydroxylating) (EC 1.14.13.142), no gene assigned.
- androstenedione + an oxidized electron acceptor ⇌ AH2 + androsta-1,4-diene-3,17-dione in the intracellular. androstenedione:acceptor Delta1-oxidoreductase (EC 1.3.99.4), no gene assigned.